One subsystem of Lactobacillus reuteri strain I49 (Tjmoutinho/Lactobacillus), a genome-scale metabolic model of Limosilactobacillus reuteri: 55 reactions and 44 genes.
The model file names no subsystems; reactions are grouped by the subsystem or pathway that their identifiers have in BiGG, VMH, KEGG or MetaCyc, so a group may be only a fragment of its pathway.

- H2O + ATP => ADP + Phosphate + H+ in the cytosol. ATP phosphohydrolase (protein-secreting) (EC 3.6.1.15, 3.6.1.3, 3.6.1.5), encoded by 1598_._258_._peg_._1278 or 1598_._258_._peg_._1820.
- H2O + Guanosine 3',5'-bis(diphosphate) => PPi + GDP in the cytosol. guanosine-3',5'-bis(diphosphate) 3'-diphosphohydrolase (EC 3.1.7.2), encoded by 1598_._258_._peg_._431.
- ATP + AMP + H+ <=> 2 ADP in the cytosol. ATP:AMP phosphotransferase (EC 2.7.4.3), encoded by 1598_._258_._peg_._1102.
- GTP + trdrd => H2O + dGTP + trdox in the cytosol. 2'-Deoxyguanosine 5'-triphosphate:oxydized-thioredoxin 2'-oxidoreductase (EC 1.17.4.2), encoded by 1598_._258_._peg_._973.
- ATP + trdrd <=> H2O + dATP + trdox in the cytosol. 2'-Deoxyadenosine 5'-triphosphate:oxydized-thioredoxin 2'-oxidoreductase (EC 1.17.4.2), encoded by 1598_._258_._peg_._973.
- H2O + L-Glutamine + PRPP => PPi + L-Glutamate + H+ + 5-Phosphoribosylamine in the cytosol. 5-phosphoribosylamine:diphosphate phospho-alpha-D-ribosyltransferase (glutamate-amidating) (EC 2.4.2.14), encoded by 1598_._258_._peg_._1767.
- ATP + Glycine + 5-Phosphoribosylamine => ADP + Phosphate + H+ + GAR in the cytosol. 5-Phospho-D-ribosylamine:glycine ligase (ADP-forming) (EC 6.3.4.13), encoded by 1598_._258_._peg_._1771.
- 10-Formyltetrahydrofolate + GAR <=> H+ + Tetrahydrofolate + N-Formyl-GAR in the cytosol. 10-Formyltetrahydrofolate:5'-phosphoribosylglycinamide formyltransferase (EC 2.1.2.2), encoded by 1598_._258_._peg_._1769 or 1598_._258_._peg_._1769.
- 10-Formyltetrahydrofolate + AICAR <=> Tetrahydrofolate + FAICAR in the cytosol. 10-Formyltetrahydrofolate:5'-phosphoribosyl-5-amino-4-imidazolecarboxamide formyltransferase (EC 2.1.2.3), encoded by 1598_._258_._peg_._1770 and 1598_._258_._peg_._1770.
- H2O + IMP <=> FAICAR in the cytosol. IMP 1,2-hydrolase (decyclizing) (EC 2.1.2.3, 3.5.4.10), encoded by 1598_._258_._peg_._1770 and 1598_._258_._peg_._1770.
- H2O + ATP + L-Glutamine + N-Formyl-GAR => ADP + Phosphate + L-Glutamate + H+ + 5'-Phosphoribosylformylglycinamidine in the cytosol. 5'-Phosphoribosylformylglycinamide:L-glutamine amido-ligase (ADP-forming) (EC 6.3.5.3), encoded by 1598_._258_._peg_._1764 and 1598_._258_._peg_._1765 and 1598_._258_._peg_._1766.
- ATP + 5'-Phosphoribosylformylglycinamidine <=> ADP + Phosphate + H+ + AIR in the cytosol. 2-(Formamido)-N1-(5-phosphoribosyl)acetamidine cyclo-ligase (ADP-forming) (EC 6.3.3.1), encoded by 1598_._258_._peg_._1768 or 1598_._258_._peg_._1768.
- H2O + AMP => Phosphate + Adenosine in the cytosol. Adenosine 5'-monophosphate phosphohydrolase (EC 3.1.3.5), encoded by 1598_._258_._peg_._695.
- H2O + Adenosine <=> D-Ribose + Adenine in the cytosol. Adenosine ribohydrolase (EC 3.2.2.1, 3.2.2.7, 3.2.2.8), encoded by 1598_._258_._peg_._1321.
- H2O + Xanthosine <=> D-Ribose + XAN in the cytosol. Xanthosine ribohydrolase (EC 3.2.2.1, 3.2.2.8), encoded by 1598_._258_._peg_._1321.
- H2O + Inosine <=> D-Ribose + HYXN in the cytosol. Inosine ribohydrolase (EC 3.2.2.1, 3.2.2.2, 3.2.2.8), encoded by 1598_._258_._peg_._1321.
- H2O + Guanosine <=> D-Ribose + Guanine in the cytosol. Guanosine ribohydrolase (EC 3.2.2.1, 3.2.2.8), encoded by 1598_._258_._peg_._1321.
- Phosphate + Guanosine <=> Guanine + Ribose 1-phosphate in the cytosol. guanosine:phosphate alpha-D-ribosyltransferase (EC 2.4.2.1, 2.4.2.15), encoded by 1598_._258_._peg_._1740.
- PRPP + Guanine => PPi + H+ + GMP in the cytosol. GMP:diphosphate 5-phospho-alpha-D-ribosyltransferase (EC 2.4.2.22, 2.4.2.7, 2.4.2.8), encoded by 1598_._258_._peg_._1575 or 1598_._258_._peg_._1884.
- NADPH + 2 H+ + GMP => NADP + NH3 + IMP in the cytosol. inosine-5'-phosphate:NADP+ oxidoreductase (aminating) (EC 1.6.6.8, 1.7.1.7), encoded by 1598_._258_._peg_._1696.
- GTP + L-Aspartate + IMP => Phosphate + GDP + 2 H+ + Adenylosuccinate in the cytosol. IMP:L-aspartate ligase (GDP-forming) (EC 6.3.4.4), encoded by 1598_._258_._peg_._1697.
- Adenylosuccinate <=> AMP + Fumarate in the cytosol. N6-(1,2-dicarboxyethyl)AMP AMP-lyase (fumarate-forming) (EC 4.3.2.2), encoded by 1598_._258_._peg_._1762 or 1598_._258_._peg_._1762.
- SAICAR <=> H+ + Fumarate + AICAR in the cytosol. 1-(5'-Phosphoribosyl)-5-amino-4-(N-succinocarboxamide)-imidazole AMP-lyase (EC 4.3.2.2), encoded by 1598_._258_._peg_._1762 or 1598_._258_._peg_._1762.
- H2O + IMP => Phosphate + Inosine in the cytosol. Inosine 5'-monophosphate phosphohydrolase (EC 3.1.3.5, 3.1.3.99), encoded by 1598_._258_._peg_._695.
- Phosphate + Inosine <=> HYXN + Ribose 1-phosphate in the cytosol. inosine:phosphate alpha-D-ribosyltransferase (EC 2.4.2.1, 2.4.2.15), encoded by 1598_._258_._peg_._1740.
- PRPP + HYXN => PPi + H+ + IMP in the cytosol. IMP:diphosphate phospho-D-ribosyltransferase (EC 2.4.2.8), encoded by 1598_._258_._peg_._1575 or 1598_._258_._peg_._1884.
- H2O + NAD + IMP <=> NADH + H+ + XMP in the cytosol. IMP:NAD+ oxidoreductase (EC 1.1.1.205), encoded by 1598_._258_._peg_._1742.
- H2O + XMP => Phosphate + Xanthosine in the cytosol. Xanthosine 5'-phosphate phosphohydrolase (EC 3.1.3.5), encoded by 1598_._258_._peg_._695.
- Phosphate + Xanthosine <=> XAN + Ribose 1-phosphate in the cytosol. Xanthosine:orthophosphate ribosyltransferase (EC 2.4.2.-, 2.4.2.1), encoded by 1598_._258_._peg_._1740.
- PRPP + XAN => PPi + H+ + XMP in the cytosol. XMP:pyrophosphate phosphoribosyltransferase (EC 2.4.2.22, 2.4.2.8), encoded by (1598_._258_._peg_._1575 or 1598_._258_._peg_._1884) or 1598_._258_._peg_._1087.
- Phosphate + Adenosine <=> Adenine + Ribose 1-phosphate in the cytosol. Adenosine:phosphate alpha-D-ribosyltransferase (EC 2.4.2.1), encoded by 1598_._258_._peg_._1740.
- PRPP + Adenine => PPi + AMP + H+ in the cytosol. AMP:diphosphate phospho-D-ribosyltransferase (EC 2.4.2.7, 2.4.2.8), encoded by 1598_._258_._peg_._389.
- Phosphate + Deoxyadenosine <=> Adenine + deoxyribose-1-phosphate in the cytosol. Deoxyadenosine:orthophosphate ribosyltransferase (EC 2.4.2.1), encoded by 1598_._258_._peg_._1740.
- Phosphate + Deoxyguanosine <=> Guanine + deoxyribose-1-phosphate in the cytosol. Deoxyguanosine:orthophosphate ribosyltransferase (EC 2.4.2.1, 2.4.2.4), encoded by 1598_._258_._peg_._1740.
- Phosphate + Deoxyinosine <=> HYXN + deoxyribose-1-phosphate in the cytosol. Deoxyinosine:orthophosphate ribosyltransferase (EC 2.4.2.1, 2.4.2.4), encoded by 1598_._258_._peg_._1740.
- Phosphate + Urate-3-ribonucleoside <=> Urate + Ribose 1-phosphate in the cytosol. urate-3-ribonucleoside:phosphate D-ribosyltransferase (EC 2.4.2.16), encoded by 1598_._258_._peg_._1739.
- H2O + GMP => Phosphate + Guanosine in the cytosol. Guanosine 5'-monophosphate phosphohydrolase (EC 3.1.3.5), encoded by 1598_._258_._peg_._695.
- ATP + H+ + GMP <=> ADP + GDP in the cytosol. ATP:GMP phosphotransferase (EC 2.7.4.8), encoded by 1598_._258_._peg_._826 or 1598_._258_._peg_._826.
- ATP + Adenosine <=> ADP + AMP + H+ in the cytosol. ATP:adenosine 5'-phosphotransferase (EC 2.7.1.20, 2.7.1.74), encoded by 1598_._258_._peg_._903.
- ATP + L-Aspartate + 5'-Phosphoribosyl-4-carboxy-5-aminoimidazole => ADP + Phosphate + H+ + SAICAR in the cytosol. 1-(5-Phosphoribosyl)-5-amino-4-carboxyimidazole:L-aspartate ligase (ADP-forming) (EC 6.3.2.6), encoded by 1598_._258_._peg_._1763 or 1598_._258_._peg_._1768.
- H2O + ADPribose => AMP + 2 H+ + ribose-5-phosphate in the cytosol. ADPribose ribophosphohydrolase (EC 3.6.1.-, 3.6.1.13, 3.6.1.21), encoded by 1598_._258_._peg_._324 or 1598_._258_._peg_._492.
- ADP + trdrd => H2O + dADP + trdox in the cytosol. 2'-Deoxyadenosine 5'-diphosphate:oxidized-thioredoxin 2'-oxidoreductase (EC 1.17.4.1), encoded by 1598_._258_._peg_._1392 and 1598_._258_._peg_._16 and 1598_._258_._peg_._17.
- ATP + H+ + dAMP <=> ADP + dADP in the cytosol. ATP:dAMP phosphotransferase (EC 2.7.4.11, 2.7.4.3), encoded by 1598_._258_._peg_._1102.
- ATP + GTP <=> AMP + 2 H+ + Guanosine 5'-triphosphate,3'-diphosphate in the cytosol. ATP:GTP 3'-diphosphotransferase (EC 2.7.6.5), encoded by 1598_._258_._peg_._431 or (1598_._258_._peg_._1683 or 1598_._258_._peg_._296).
- H2O + 2 H+ + Urea => CO2 + 2 NH3 in the cytosol. Urea amidohydrolase (EC 3.5.1.5), encoded by (1598_._258_._peg_._1228 and 1598_._258_._peg_._1229 and 1598_._258_._peg_._1230) or (1598_._258_._peg_._1225 and 1598_._258_._peg_._1226).
- GDP + trdrd => H2O + dGDP + trdox in the cytosol. 2'-Deoxyguanosine 5'-diphosphate:oxidized-thioredoxin 2'-oxidoreductase (EC 1.17.4.1), encoded by 1598_._258_._peg_._1392 and 1598_._258_._peg_._16 and 1598_._258_._peg_._17.
- ATP + H+ + dGMP <=> ADP + dGDP in the cytosol. ATP:(d)GMP phosphotransferase (EC 2.7.4.12, 2.7.4.8), encoded by 1598_._258_._peg_._826 or 1598_._258_._peg_._826.
- ATP + CO2 + NH3 <=> ADP + 2 H+ + Carbamoylphosphate in the cytosol. ATP:carbamate phosphotransferase (EC 2.7.2.2), encoded by 1598_._258_._peg_._131.
- H2O + 5-Hydroxyisourate => H+ + 5-Hydroxy-2-oxo-4-ureido-2,5-dihydro-1H-imidazole-5-carboxylate in the cytosol. 5-Hydroxyisourate amidohydrolase (EC 3.5.2.17), encoded by 1598_._258_._peg_._1749.
- 5-Hydroxy-2-oxo-4-ureido-2,5-dihydro-1H-imidazole-5-carboxylate => CO2 + (R)-Allantoin in the cytosol. rxn04457, no gene assigned.
- H2O + dGMP => Phosphate + Deoxyguanosine in the cytosol. 2'-Deoxyguanosine 5'-monophosphate phosphohydrolase (EC 3.1.3.5), encoded by 1598_._258_._peg_._695.
- ATP + Deoxyguanosine <=> ADP + H+ + dGMP in the cytosol. ATP:deoxyguanosine 5'-phosphotransferase (EC 2.7.1.113), encoded by ((1598_._258_._peg_._1138 or 1598_._258_._peg_._942) and (1598_._258_._peg_._1138 or 1598_._258_._peg_._942)) or (1598_._258_._peg_._1138 or 1598_._258_._peg_._942).
- Deoxyguanosine + Triphosphate => H2O + dGTP in the cytosol. dGTP triphosphohydrolase (EC 3.1.5.1), no gene assigned.
- ATP + Deoxyadenosine <=> ADP + H+ + dAMP in the cytosol. ATP:deoxyadenosine 5'-phosphotransferase (EC 2.7.1.76), encoded by (1598_._258_._peg_._1138 or 1598_._258_._peg_._942) and (1598_._258_._peg_._1138 or 1598_._258_._peg_._942).
- H2O + dAMP => Phosphate + Deoxyadenosine in the cytosol. 2'-Deoxyadenosine 5'-monophosphate phosphohydrolase (EC 3.1.3.5), encoded by 1598_._258_._peg_._695.

Subsystem: Purine metabolism